Metabolic pathways - Arthrobacter sp. Helios (part 3 of 3)
KEGG pathway artl01100
Organism: Arthrobacter sp. Helios (Prokaryotes > Bacteria > Actinomycetota > Arthrobacter)
The steps and any description are KEGG's general ones. This genome's genes are matched to them by orthology.
Only part of this genome's gene assignments is listed here.

## Further reactions
  Dehydro coenzyme F420-0 <=> Coenzyme F420-0. Coenzyme F420-0 + FMN <=> Dehydro coenzyme F420-0 + Reduced FMN (R12720, EC 1.3.8.17). Catalysed by dehydro coenzyme F420 reductase / coenzyme F420-0:L-glutamate ligase / coenzyme F420-1:gamma-L-glutamate ligase: cofE.
  2-Oxoglutarate <=> Succinyl-CoA. 2-Oxoglutarate + CoA + NAD+ <=> Succinyl-CoA + CO2 + NADH + H+ (R08549, EC 1.2.1.105). Catalysed by dihydrolipoyl dehydrogenase: lpdA; multifunctional 2-oxoglutarate metabolism enzyme: ArtHe_09125.
  D-Glutamate <=> D-Glutamine. D-Glutamine + H2O <=> D-Glutamate + Ammonia (R01579, EC 3.5.1.2). Catalysed by glutaminase: glsA; phosphoribosylformylglycinamidine synthase subunit PurQ / glutaminase: purQ.
  (S)-3-Hydroxyisobutyrate <=> (S)-Methylmalonate semialdehyde. (S)-3-Hydroxyisobutyrate + NAD+ <=> (S)-Methylmalonate semialdehyde + NADH + H+ (R05066, EC 1.1.1.31). Catalysed by 3-hydroxyisobutyrate dehydrogenase: mmsB (ArtHe_00680).
  (S)-Methylmalonate semialdehyde <=> Propanoyl-CoA. (S)-Methylmalonate semialdehyde + CoA + NAD+ <=> Propanoyl-CoA + CO2 + NADH + H+ (R00935, EC 1.2.1.27). Catalysed by malonate-semialdehyde dehydrogenase (acetylating) / methylmalonate-semialdehyde dehydrogenase: ArtHe_00685.
  (S)-Methylmalonate semialdehyde <=> L-3-Aminoisobutanoate. L-3-Aminoisobutanoate + 2-Oxoglutarate <=> (S)-Methylmalonate semialdehyde + L-Glutamate (R04188, EC 2.6.1.22). Catalysed by 4-aminobutyrate aminotransferase / (S)-3-amino-2-methylpropionate transaminase / 5-aminovalerate transaminase: gabT.
  2-Phenylacetamide <=> Phenylacetic acid. 2-Phenylacetamide + H2O <=> Phenylacetic acid + Ammonia (R02540, EC 3.5.1.4). Catalysed by amidase: ArtHe_01320, ArtHe_15285.
  Mandelonitrile <=> Prunasin. Prunasin + H2O <=> Mandelonitrile + D-Glucose (R02558, EC 3.2.1.21). Catalysed by beta-glucosidase: ArtHe_01280.
  Prunasin <=> Amygdalin. Prunasin + D-Glucose <=> Amygdalin + H2O (R02985, EC 3.2.1.21). Catalysed by beta-glucosidase: ArtHe_01280.
  Quercetin <=> Isoquercitrin. Isoquercitrin + H2O <=> Quercetin + beta-D-Glucose (R13065, EC 3.2.1.21). Catalysed by beta-glucosidase: ArtHe_01280.
  Itaconate <=> Itaconyl-CoA. ATP + Itaconate + CoA <=> ADP + Orthophosphate + Itaconyl-CoA (R02404, EC 6.2.1.5). Catalysed by succinyl-CoA synthetase alpha subunit: sucD; succinyl-CoA synthetase beta subunit: sucC.
  D-Fructose 6-phosphate <=> D-Fructose 1,6-bisphosphate. Diphosphate + D-Fructose 6-phosphate <=> Orthophosphate + D-Fructose 1,6-bisphosphate (R00764, EC 2.7.1.90). Catalysed by ATP-dependent phosphofructokinase / diphosphate-dependent phosphofructokinase: ArtHe_10730.
  GDP <=> GTP. GTP + Pyruvate <=> GDP + Phosphoenolpyruvate (R00430, EC 2.7.1.40). Catalysed by pyruvate kinase: pyk.
  Guanine <=> GMP. GMP + Diphosphate <=> Guanine + 5-Phospho-alpha-D-ribose 1-diphosphate (R01229, EC 2.4.2.8). Catalysed by hypoxanthine phosphoribosyltransferase: hpt (ArtHe_15350).
  Xanthine <=> Xanthosine 5'-phosphate. Xanthosine 5'-phosphate + Diphosphate <=> Xanthine + 5-Phospho-alpha-D-ribose 1-diphosphate (R02142, EC 2.4.2.8). Catalysed by hypoxanthine phosphoribosyltransferase: hpt.
  dGTP <=> dGMP. dGTP + H2O <=> dGMP + Diphosphate (R01855, EC 3.6.1.-). Catalysed by XTP/dITP diphosphohydrolase: rdgB (ArtHe_08790).
  dGTP <=> Deoxyguanosine. dGTP + H2O <=> Deoxyguanosine + Triphosphate (R01856, EC 3.1.5.1). Catalysed by dGTPase: ArtHe_03195.
  Tetrahydrofolate <=> 10-Formyltetrahydrofolate. 10-Formyltetrahydrofolate + H2O <=> Formate + Tetrahydrofolate (R00944, EC 3.5.1.10). Catalysed by formyltetrahydrofolate deformylase: purU (ArtHe_02030).
  Tetrahydrofolate <=> 10-Formyltetrahydrofolate. L-Methionyl-tRNA + 10-Formyltetrahydrofolate <=> Tetrahydrofolate + N-Formylmethionyl-tRNA (R03940, EC 2.1.2.9). Catalysed by methionyl-tRNA formyltransferase: fmt (ArtHe_05085).
  Tetrahydrofolate <=> 5,10-Methenyltetrahydrofolate. 5'-Phosphoribosylglycinamide + 5,10-Methenyltetrahydrofolate + H2O <=> 5'-Phosphoribosyl-N-formylglycinamide + Tetrahydrofolate (R04326, EC 2.1.2.2). Catalysed by phosphoribosylglycinamide formyltransferase 1: purN.
  Thiosulfate <=> Sulfite. Thiosulfate + Cyanide ion <=> Sulfite + Thiocyanate (R01931, EC 2.8.1.1). Catalysed by thiosulfate/3-mercaptopyruvate sulfurtransferase: ArtHe_05020, ArtHe_09085.
  dATP <=> dADP. dATP + Pyruvate <=> dADP + Phosphoenolpyruvate (R01138, EC 2.7.1.40). Catalysed by pyruvate kinase: pyk.
  Deoxyadenosine <=> Deoxyinosine. Deoxyadenosine + H2O <=> Deoxyinosine + Ammonia (R02556, EC 3.5.4.4). Catalysed by adenosine deaminase: ArtHe_02175.
  Hypoxanthine <=> Adenine. Adenine + H2O <=> Hypoxanthine + Ammonia (R01244, EC 3.5.4.2). Catalysed by adenine deaminase: ArtHe_06900.
  IMP <=> Hypoxanthine. IMP + Diphosphate <=> Hypoxanthine + 5-Phospho-alpha-D-ribose 1-diphosphate (R01132, EC 2.4.2.8). Catalysed by hypoxanthine phosphoribosyltransferase: hpt.
  Dimethylallyl diphosphate <=> tRNA containing 6-isopentenyladenosine. Dimethylallyl diphosphate + tRNA adenine <=> Diphosphate + tRNA containing 6-isopentenyladenosine (R01122, EC 2.5.1.75). Catalysed by tRNA dimethylallyltransferase: miaA (ArtHe_03675).
  3-Methyl-2-oxobutanoic acid <=> L-Valine. L-Valine + Pyruvate <=> 3-Methyl-2-oxobutanoic acid + L-Alanine (R01215, EC 2.6.1.66). Catalysed by alanine-synthesizing transaminase: ArtHe_10080.
  3-Methyl-2-oxobutanoic acid <=> [Dihydrolipoyllysine-residue (2-methylpropanoyl)transferase] S-(2-methylpropanoyl)dihydrolipoyllysine. 3-Methyl-2-oxobutanoic acid + Enzyme N6-(lipoyl)lysine <=> [Dihydrolipoyllysine-residue (2-methylpropanoyl)transferase] S-(2-methylpropanoyl)dihydrolipoyllysine + CO2 (R01701, EC 1.2.4.4). Catalysed by 2-oxoisovalerate dehydrogenase E1 component subunit alpha: pdhA.
  2-Oxobutanoate <=> 2-(alpha-Hydroxypropyl)thiamine diphosphate. 2-Oxobutanoate + Thiamin diphosphate <=> 2-(alpha-Hydroxypropyl)thiamine diphosphate + CO2 (R10996, EC 1.2.4.4). Catalysed by 2-oxoisovalerate dehydrogenase E1 component subunit alpha: pdhA.
  2-(alpha-Hydroxypropyl)thiamine diphosphate <=> Enzyme N6-(S-propyldihydrolipoyl)lysine. 2-(alpha-Hydroxypropyl)thiamine diphosphate + Enzyme N6-(lipoyl)lysine <=> Enzyme N6-(S-propyldihydrolipoyl)lysine + Thiamin diphosphate (R10997, EC 1.2.4.4). Catalysed by 2-oxoisovalerate dehydrogenase E1 component subunit alpha: pdhA.
  (S)-3-Methyl-2-oxopentanoic acid <=> [Dihydrolipoyllysine-residue (2-methylpropanoyl)transferase] S-(2-methylbutanoyl)dihydrolipoyllysine. (S)-3-Methyl-2-oxopentanoic acid + Enzyme N6-(lipoyl)lysine <=> [Dihydrolipoyllysine-residue (2-methylpropanoyl)transferase] S-(2-methylbutanoyl)dihydrolipoyllysine + CO2 (R04225, EC 1.2.4.4). Catalysed by 2-oxoisovalerate dehydrogenase E1 component subunit alpha: pdhA.
  alpha-D-Glucose <=> D-Fructose (R00878, EC 5.3.1.5). Catalysed by xylose isomerase: xylA (ArtHe_01375).
  D-Fructose 1-phosphate <=> Glycerone phosphate. D-Fructose 1-phosphate <=> Glycerone phosphate + D-Glyceraldehyde (R02568, EC 4.1.2.13). Catalysed by fructose-bisphosphate aldolase, class II: fbaA.
  Cytidine <=> Uridine. Cytidine + H2O <=> Uridine + Ammonia (R01878, EC 3.5.4.5). Catalysed by cytidine deaminase: ArtHe_02160.
  CDP <=> CMP. ATP + CMP <=> ADP + CDP (R00512, EC 2.7.4.25). Catalysed by CMP/dCMP kinase: cmk (ArtHe_04055).
  dCTP <=> dUTP. dCTP + H2O <=> dUTP + Ammonia (R02325, EC 3.5.4.13). Catalysed by dCTP deaminase: dcd (ArtHe_12125).
  Cadaverine <=> 5-Aminopentanal. Cadaverine + H2O + Oxygen <=> 5-Aminopentanal + Ammonia + Hydrogen peroxide (R06740, EC 1.4.3.21). Catalysed by primary-amine oxidase: ArtHe_14340.
  L-Serine <=> 5,10-Methylenetetrahydromethanopterin. L-Serine + 5,6,7,8-Tetrahydromethanopterin <=> 5,10-Methylenetetrahydromethanopterin + Glycine + H2O (R09099, EC 2.1.2.1). Catalysed by glycine hydroxymethyltransferase: ArtHe_02040.
  Uroporphyrinogen I <=> Coproporphyrinogen I. Uroporphyrinogen I <=> Coproporphyrinogen I + 4 CO2 (R04972, EC 4.1.1.37). Catalysed by uroporphyrinogen decarboxylase: hemE.
  Hydroxyproline <=> L-1-Pyrroline-3-hydroxy-5-carboxylate. Hydroxyproline + NAD+ <=> L-1-Pyrroline-3-hydroxy-5-carboxylate + NADH + H+ (R03291, EC 1.5.1.2). Catalysed by pyrroline-5-carboxylate reductase: proC.
  Hydroxyproline <=> L-1-Pyrroline-3-hydroxy-5-carboxylate. Hydroxyproline + NADP+ <=> L-1-Pyrroline-3-hydroxy-5-carboxylate + NADPH + H+ (R03293, EC 1.5.1.2). Catalysed by pyrroline-5-carboxylate reductase: proC.
  alpha-D-Ribose 1-phosphate <=> D-Ribose 5-phosphate (R01057, EC 5.4.2.2). Catalysed by phosphoglucomutase: pgm.
  UMP <=> Uracil. UMP + Diphosphate <=> Uracil + 5-Phospho-alpha-D-ribose 1-diphosphate (R00966, EC 2.4.2.9). Catalysed by uracil phosphoribosyltransferase: upp (ArtHe_17065); pyrimidine operon attenuation protein / uracil phosphoribosyltransferase: pyrR (ArtHe_06800).
  Thiamin diphosphate <=> Thiamin monophosphate. Thiamin diphosphate + H2O <=> Thiamin monophosphate + Orthophosphate (R00615, EC 3.6.1.-). Catalysed by ribosome biogenesis GTPase / thiamine phosphate phosphatase: rsgA.
  Links Ubiquinol and Ubiquinone. 2 Ubiquinol + Oxygen + 4 H+ <=> 2 Ubiquinone + 2 H2O + 4 H+ (R11325, EC 7.1.1.7). Catalysed by cytochrome bd ubiquinol oxidase subunit II: cydB (ArtHe_04645).
  UDP-N-acetylmuramoyl-L-alanyl-D-glutamyl-6-carboxy-L-lysyl-D-alanyl-D-alanine <=> Undecaprenyl-diphospho-N-acetylmuramoyl-L-alanyl-D-glutamyl-meso-2,6-diaminopimeloyl-D-alanyl-D-alanine. UDP-N-acetylmuramoyl-L-alanyl-D-glutamyl-6-carboxy-L-lysyl-D-alanyl-D-alanine + di-trans,poly-cis-Undecaprenyl phosphate <=> UMP + Undecaprenyl-diphospho-N-acetylmuramoyl-L-alanyl-D-glutamyl-meso-2,6-diaminopimeloyl-D-alanyl-D-alanine (R05630, EC 2.7.8.13). Catalysed by phospho-N-acetylmuramoyl-pentapeptide-transferase: mraY (ArtHe_04400).
  Undecaprenyl-diphospho-N-acetylmuramoyl-L-alanyl-D-glutamyl-meso-2,6-diaminopimeloyl-D-alanyl-D-alanine <=> Undecaprenyl-diphospho-N-acetylmuramoyl-(N-acetylglucosamine)-L-alanyl-D-glutamyl-meso-2,6-diaminopimeloyl-D-alanyl-D-alanine. Undecaprenyl-diphospho-N-acetylmuramoyl-L-alanyl-D-glutamyl-meso-2,6-diaminopimeloyl-D-alanyl-D-alanine + UDP-N-acetyl-alpha-D-glucosamine <=> Undecaprenyl-diphospho-N-acetylmuramoyl-(N-acetylglucosamine)-L-alanyl-D-glutamyl-meso-2,6-diaminopimeloyl-D-alanyl-D-alanine + UDP (R05032, EC 2.4.1.227). Catalysed by UDP-N-acetylglucosamine--N-acetylmuramyl-(pentapeptide) pyrophosphoryl-undecaprenol N-acetylglucosamine transferase: murG (ArtHe_04415).
  Sucrose <=> D-Glucose + D-Fructose. Sucrose + H2O <=> D-Fructose + D-Glucose (R00801, EC 3.2.1.20). Catalysed by alpha-glucosidase: ArtHe_00015.
  alpha,alpha'-Trehalose 6-phosphate <=> alpha,alpha-Trehalose. alpha,alpha'-Trehalose 6-phosphate + H2O <=> alpha,alpha-Trehalose + Orthophosphate (R02778, EC 3.1.3.12). Catalysed by trehalose 6-phosphate phosphatase: otsB (ArtHe_00035).
  Cellobiose <=> D-Glucose. Cellobiose + H2O <=> 2 D-Glucose (R00306, EC 3.2.1.21). Catalysed by beta-glucosidase: ArtHe_01280.
  Cellodextrin <=> Cellobiose. Cellodextrin + (n-2) H2O <=> (n-2) D-Glucose + Cellobiose (R02887, EC 3.2.1.21). Catalysed by beta-glucosidase: ArtHe_01280.
  beta-D-Glucoside <=> D-Glucose. beta-D-Glucoside + H2O <=> D-Glucose + ROH (R03527, EC 3.2.1.21). Catalysed by beta-glucosidase: ArtHe_01280.
  O-Succinyl-L-homoserine <=> 2-Oxobutanoate. O-Succinyl-L-homoserine + H2O <=> 2-Oxobutanoate + Succinate + Ammonia (R00999, EC 2.5.1.48). Catalysed by cystathionine gamma-synthase: ArtHe_10910.
  O-Succinyl-L-homoserine <=> L-Homocysteine. O-Succinyl-L-homoserine + Hydrogen sulfide <=> L-Homocysteine + Succinate (R01288, EC 2.5.1.48). Catalysed by cystathionine gamma-synthase: ArtHe_10910.
  (Indol-3-yl)acetamide <=> Indole-3-acetate. (Indol-3-yl)acetamide + H2O <=> Indole-3-acetate + Ammonia (R03096, EC 3.5.1.4, 3.5.1.-). Catalysed by amidase: ArtHe_01320, ArtHe_15285; indoleacetamide hydrolase: ArtHe_01430.
  Nicotinate D-ribonucleotide <=> Deamino-NAD+. Deamino-NAD+ + H2O <=> AMP + Nicotinate D-ribonucleotide (R03004, EC 3.6.1.22). Catalysed by NAD+ diphosphatase: nudC (ArtHe_09625).
  dGDP <=> dGTP. dGTP + Pyruvate <=> dGDP + Phosphoenolpyruvate (R01858, EC 2.7.1.40). Catalysed by pyruvate kinase: pyk.
  dGDP <=> dGMP. ATP + dGMP <=> ADP + dGDP (R02090, EC 2.7.4.8). Catalysed by guanylate kinase: gmk.
  dCDP <=> dCMP. ATP + dCMP <=> ADP + dCDP (R01665, EC 2.7.4.25). Catalysed by CMP/dCMP kinase: cmk.
  Links Enzyme N6-(lipoyl)lysine + 4-Methyl-2-oxopentanoate and [Dihydrolipoyllysine-residue (2-methylpropanoyl)transferase] S-(3-methylbutanoyl)dihydrolipoyllysine. 4-Methyl-2-oxopentanoate + Enzyme N6-(lipoyl)lysine <=> [Dihydrolipoyllysine-residue (2-methylpropanoyl)transferase] S-(3-methylbutanoyl)dihydrolipoyllysine + CO2 (R01702, EC 1.2.4.4). Catalysed by 2-oxoisovalerate dehydrogenase E1 component subunit alpha: pdhA.
  L-Alanine <=> Pyruvate. L-Alanine + NAD+ + H2O <=> Pyruvate + Ammonia + NADH + H+ (R00396, EC 1.4.1.1). Catalysed by alanine dehydrogenase: ald (ArtHe_14095).
  L-Alanine <=> D-Alanine (R00401, EC 5.1.1.1). Catalysed by alanine racemase: alr (ArtHe_10270).
  4-Guanidinobutanamide <=> 4-Guanidinobutanoate. 4-Guanidinobutanamide + H2O <=> 4-Guanidinobutanoate + Ammonia (R03180, EC 3.5.1.4). Catalysed by amidase: ArtHe_01320, ArtHe_15285.
  Indole <=> L-Tryptophan. L-Serine + Indole <=> L-Tryptophan + H2O (R00674, EC 4.2.1.20). Catalysed by tryptophan synthase alpha chain: trpA.
  Pyridoxamine phosphate <=> Pyridoxamine. ATP + Pyridoxamine <=> ADP + Pyridoxamine phosphate (R02493, EC 2.7.1.35). Catalysed by pyridoxine kinase: thiD.
  O-Phospho-L-serine <=> L-Cysteine. O-Phospho-L-serine + Hydrogen sulfide <=> L-Cysteine + Orthophosphate (R07274, EC 2.5.1.47). Catalysed by cysteine synthase: cysK.
  (S)-Ureidoglycine <=> (S)-Ureidoglycolate. (S)-Ureidoglycine + H2O <=> (S)-Ureidoglycolate + Ammonia (R05554, EC 3.5.3.26). Catalysed by (S)-ureidoglycine aminohydrolase: ArtHe_12490.
  Urea <=> HCO3-. Urea + 2 H2O <=> HCO3- + 2 Ammonia (R13420, EC 3.5.1.5). Catalysed by urease subunit beta: ArtHe_01785.
  ADP-glucose <=> alpha-Maltose 1-phosphate. ADP-glucose + D-Glucose 1-phosphate <=> ADP + alpha-Maltose 1-phosphate (R11530, EC 2.4.1.342). Catalysed by alpha-maltose-1-phosphate synthase: glgA (ArtHe_06190).
  Starch <=> Dextrin. Starch <=> Dextrin + Maltose (R02112, EC 3.2.1.1). Catalysed by maltose alpha-D-glucosyltransferase / alpha-amylase: treS (ArtHe_17800).
  Maltodextrin <=> Maltose. Maltodextrin + H2O <=> Maltose (R11262, EC 3.2.1.1). Catalysed by maltose alpha-D-glucosyltransferase / alpha-amylase: treS.
  Maltose <=> D-Glucose. Maltose + H2O <=> 2 D-Glucose (R00028, EC 3.2.1.20). Catalysed by alpha-glucosidase: ArtHe_00015.
  Maltose <=> alpha,alpha-Trehalose (R01557, EC 5.4.99.16). Catalysed by maltose alpha-D-glucosyltransferase / alpha-amylase: treS.
  Maltose <=> D-Glucose. Amylose + n D-Glucose <=> n Maltose (R05196, EC 2.4.1.25). Catalysed by 4-alpha-glucanotransferase: malQ.
  Maltose <=> alpha-Maltose 1-phosphate. ATP + Maltose <=> ADP + alpha-Maltose 1-phosphate (R09945, EC 2.7.1.175). Catalysed by maltokinase: ArtHe_02810.
  Naringenin <=> Naringenin 7-O-beta-D-glucoside. Naringenin 7-O-beta-D-glucoside + H2O <=> Naringenin + beta-D-Glucose (R13081, EC 3.2.1.21). Catalysed by beta-glucosidase: ArtHe_01280.
  Tyramine <=> 4-Hydroxyphenylacetaldehyde. Tyramine + H2O + Oxygen <=> 4-Hydroxyphenylacetaldehyde + Ammonia + Hydrogen peroxide (R02382, EC 1.4.3.21). Catalysed by primary-amine oxidase: ArtHe_14340.
  1,3-Diaminopropane <=> 3-Aminopropanal. 1,3-Diaminopropane + Oxygen + H2O <=> 3-Aminopropanal + Ammonia + Hydrogen peroxide (R03139, EC 1.4.3.21). Catalysed by primary-amine oxidase: ArtHe_14340.
  (S)-4-Hydroxymandelonitrile <=> Dhurrin. Dhurrin + H2O <=> (S)-4-Hydroxymandelonitrile + beta-D-Glucose (R10035, EC 3.2.1.21). Catalysed by beta-glucosidase: ArtHe_01280.
  2-Hydroxyhepta-2,4-dienedioate <=> 2,4-Dihydroxyhept-2-enedioate. 2-Hydroxyhepta-2,4-dienedioate + H2O <=> 2,4-Dihydroxyhept-2-enedioate (R06897, EC 4.2.1.-). Catalysed by 2-oxo-hept-3-ene-1,7-dioate hydratase: hpaH (ArtHe_01570).
  2-Oxohept-3-enedioate <=> 2,4-Dihydroxyhept-2-enedioate. 2-Oxohept-3-enedioate + H2O <=> 2,4-Dihydroxyhept-2-enedioate (R04132, EC 4.2.1.-). Catalysed by 2-oxo-hept-3-ene-1,7-dioate hydratase: hpaH.
  Formaldehyde <=> Formate. Formaldehyde + NAD+ + H2O <=> Formate + NADH + H+ (R00604, EC 1.2.1.46). Catalysed by glutathione-independent formaldehyde dehydrogenase: fdhA (ArtHe_11005).
  Dopamine <=> 3,4-Dihydroxyphenylacetaldehyde. Dopamine + H2O + Oxygen <=> 3,4-Dihydroxyphenylacetaldehyde + Ammonia + Hydrogen peroxide (R04300, EC 1.4.3.21). Catalysed by primary-amine oxidase: ArtHe_14340.
  Propanoate <=> Propanoyl-CoA. ATP + Propanoate + CoA <=> AMP + Diphosphate + Propanoyl-CoA (R00925, EC 6.2.1.1). Catalysed by acetyl-CoA synthetase: acs.
  D-Tagatose 6-phosphate <=> D-Tagatose 1,6-bisphosphate. D-Tagatose 6-phosphate + ATP <=> D-Tagatose 1,6-bisphosphate + ADP (R03236, EC 2.7.1.11). Catalysed by ATP-dependent phosphofructokinase / diphosphate-dependent phosphofructokinase: ArtHe_10730.
  Glycerone <=> Glycerone phosphate. Phosphoenolpyruvate + Glycerone <=> Pyruvate + Glycerone phosphate (R01012, EC 2.7.1.121). Catalysed by phosphoenolpyruvate---glycerone phosphotransferase subunit DhaK: dhaK (ArtHe_15435); phosphoenolpyruvate---glycerone phosphotransferase subunit DhaL: dhaL (ArtHe_15440); phosphoenolpyruvate---glycerone phosphotransferase subunit DhaM: dhaM (ArtHe_15445).
  N-Carbamoylputrescine <=> Putrescine. N-Carbamoylputrescine + H2O <=> Putrescine + CO2 + Ammonia (R01152, EC 3.5.1.53). Catalysed by N-carbamoylputrescine amidase: ArtHe_01605.
  Putrescine <=> 4-Aminobutyraldehyde. Putrescine + Oxygen + H2O <=> 4-Aminobutyraldehyde + Ammonia + Hydrogen peroxide (R01151, EC 1.4.3.10). Catalysed by putrescine oxidase: ArtHe_11210.
  N-Methylputrescine <=> 1-Methylpyrrolinium. N-Methylputrescine + Oxygen + H+ <=> 1-Methylpyrrolinium + Hydrogen peroxide + Ammonia (R04027, EC 1.4.3.21). Catalysed by primary-amine oxidase: ArtHe_14340.
  3,4-Dihydroxymandelaldehyde <=> 3,4-Dihydroxyphenylethyleneglycol. 3,4-Dihydroxyphenylethyleneglycol + NAD+ <=> 3,4-Dihydroxymandelaldehyde + NADH + H+ (R04880, EC 1.1.1.1). Catalysed by alcohol dehydrogenase, propanol-preferring: ArtHe_12375.
  N-Acetyl-D-glucosamine 6-phosphate <=> N-Acetylmuramic acid 6-phosphate. (R)-Lactate + N-Acetyl-D-glucosamine 6-phosphate <=> N-Acetylmuramic acid 6-phosphate + H2O (R08555, EC 4.2.1.126). Catalysed by N-acetylmuramic acid 6-phosphate etherase: murQ (ArtHe_16505).
  Taurocholate <=> Cholic acid. Taurocholate + H2O <=> Cholic acid + Taurine (R02797, EC 3.5.1.24). Catalysed by choloylglycine hydrolase: bsh (ArtHe_13485).
  Glycocholate <=> Cholic acid. Glycocholate + H2O <=> Cholic acid + Glycine (R05835, EC 3.5.1.24). Catalysed by choloylglycine hydrolase: bsh.
  CDP-diacylglycerol <=> Phosphatidylglycerophosphate. CDP-diacylglycerol + sn-Glycerol 3-phosphate <=> CMP + Phosphatidylglycerophosphate (R01801, EC 2.7.8.5). Catalysed by CDP-diacylglycerol---glycerol-3-phosphate 3-phosphatidyltransferase: pgsA (ArtHe_03625).
  Cardiolipin <=> Phosphatidylglycerol. 2 Phosphatidylglycerol <=> Cardiolipin + Glycerol (R07390, EC 2.7.8.-). Catalysed by cardiolipin synthase A/B: cls (ArtHe_12060).
  D-Ornithine <=> D-Arginine. D-Arginine + H2O <=> D-Ornithine + Urea (R02458, EC 3.5.3.10). Catalysed by guanidinobutyrase / D-arginase: speB (ArtHe_00640).
  Cys-Gly <=> Glycine + L-Cysteine. Cys-Gly + H2O <=> L-Cysteine + Glycine (R00899, EC 3.4.11.2). Catalysed by aminopeptidase N: pepN (ArtHe_06165), pepN (ArtHe_07795).
  R-S-Cysteinylglycine <=> S-Substituted L-cysteine. R-S-Cysteinylglycine + H2O <=> S-Substituted L-cysteine + Glycine (R04951, EC 3.4.11.2). Catalysed by aminopeptidase N: pepN.
  (R)-Malate <=> Pyruvate. (R)-Malate + NAD+ <=> Pyruvate + CO2 + NADH + H+ (R00215, EC 1.1.1.83). Catalysed by tartrate dehydrogenase/decarboxylase / D-malate dehydrogenase: ArtHe_05400.
  ITP <=> IMP. ITP + H2O <=> IMP + Diphosphate (R00720, EC 3.6.1.66). Catalysed by XTP/dITP diphosphohydrolase: rdgB.
  ITP <=> IDP. ATP + IDP <=> ADP + ITP (R00722, EC 2.7.4.6). Catalysed by nucleoside-diphosphate kinase: ndk.
  Ethanol <=> Acetaldehyde. Ethanol + NAD+ <=> Acetaldehyde + NADH + H+ (R00754, EC 1.1.1.1). Catalysed by alcohol dehydrogenase, propanol-preferring: ArtHe_12375.
  D-Xylose <=> D-Xylulose (R01432, EC 5.3.1.5). Catalysed by xylose isomerase: xylA.
  O-Acetyl-L-homoserine <=> L-Homocysteine. O-Acetyl-L-homoserine + Thiosulfate + Thioredoxin + H+ <=> L-Homocysteine + Sulfite + Thioredoxin disulfide + Acetate (R02026). Catalysed by cystathionine gamma-synthase: ArtHe_10910.
  Nicotinamide D-ribonucleotide <=> NAD+. NAD+ + H2O <=> AMP + Nicotinamide D-ribonucleotide (R00103, EC 3.6.1.22). Catalysed by NAD+ diphosphatase: nudC.
  Nicotinamide D-ribonucleotide <=> NAD+. ATP + Nicotinamide D-ribonucleotide <=> Diphosphate + NAD+ (R00137, EC 2.7.7.18). Catalysed by nicotinate-nucleotide adenylyltransferase: nadD.
  L-Rhamnose <=> L-Rhamnulose (R02437, EC 5.3.1.14). Catalysed by L-rhamnose isomerase / sugar isomerase: rhaI (ArtHe_12810).
  Deoxycytidine <=> Deoxyuridine. Deoxycytidine + H2O <=> Deoxyuridine + Ammonia (R02485, EC 3.5.4.5). Catalysed by cytidine deaminase: ArtHe_02160.
  2-Deoxy-D-ribose 5-phosphate <=> D-Glyceraldehyde 3-phosphate. 2-Deoxy-D-ribose 5-phosphate <=> D-Glyceraldehyde 3-phosphate + Acetaldehyde (R01066, EC 4.1.2.4). Catalysed by deoxyribose-phosphate aldolase: deoC (ArtHe_02830).
  UDP-N-acetylmuramoyl-L-alanine <=> UDP-N-acetylmuramoyl-L-alanyl-D-glutamate. ATP + UDP-N-acetylmuramoyl-L-alanine + D-Glutamate <=> ADP + Orthophosphate + UDP-N-acetylmuramoyl-L-alanyl-D-glutamate (R02783, EC 6.3.2.9). Catalysed by UDP-N-acetylmuramoylalanine--D-glutamate ligase: murD (ArtHe_04405).
  UDPMurNAc(oyl-L-Ala-D-gamma-Glu-L-Lys-D-Ala-D-Ala) <=> MurAc(oyl-L-Ala-D-gamma-Glu-L-Lys-D-Ala-D-Ala)-diphospho-undecaprenol. UDPMurNAc(oyl-L-Ala-D-gamma-Glu-L-Lys-D-Ala-D-Ala) + di-trans,poly-cis-Undecaprenyl phosphate <=> UMP + MurAc(oyl-L-Ala-D-gamma-Glu-L-Lys-D-Ala-D-Ala)-diphospho-undecaprenol (R05629, EC 2.7.8.13). Catalysed by phospho-N-acetylmuramoyl-pentapeptide-transferase: mraY.
  MurAc(oyl-L-Ala-D-gamma-Glu-L-Lys-D-Ala-D-Ala)-diphospho-undecaprenol <=> Undecaprenyl-diphospho-N-acetylmuramoyl-(N-acetylglucosamine)-L-alanyl-gamma-D-glutamyl-L-lysyl-D-alanyl-D-alanine. MurAc(oyl-L-Ala-D-gamma-Glu-L-Lys-D-Ala-D-Ala)-diphospho-undecaprenol + UDP-N-acetyl-alpha-D-glucosamine <=> Undecaprenyl-diphospho-N-acetylmuramoyl-(N-acetylglucosamine)-L-alanyl-gamma-D-glutamyl-L-lysyl-D-alanyl-D-alanine + UDP (R05662, EC 2.4.1.227). Catalysed by UDP-N-acetylglucosamine--N-acetylmuramyl-(pentapeptide) pyrophosphoryl-undecaprenol N-acetylglucosamine transferase: murG.
  XTP <=> Xanthosine 5'-phosphate. XTP + H2O <=> Xanthosine 5'-phosphate + Diphosphate (R02720, EC 3.6.1.66). Catalysed by XTP/dITP diphosphohydrolase: rdgB.
  Pantetheine <=> Pantetheine 4'-phosphate. ATP + Pantetheine <=> ADP + Pantetheine 4'-phosphate (R02971, EC 2.7.1.33). Catalysed by type I pantothenate kinase: coaA.
  UDP-N-acetylmuramoyl-L-alanine <=> UDP-N-acetylmuramate. ATP + UDP-N-acetylmuramate + L-Alanine <=> ADP + Orthophosphate + UDP-N-acetylmuramoyl-L-alanine (R03193, EC 6.3.2.8). Catalysed by UDP-N-acetylmuramate--alanine ligase: murC (ArtHe_04420).
  O-Acetyl-L-homoserine <=> L-Cystathionine. O-Acetyl-L-homoserine + L-Cysteine <=> L-Cystathionine + Acetate (R03217, EC 2.5.1.48). Catalysed by cystathionine gamma-synthase: ArtHe_10910.
  2-Carboxy-2,5-dihydro-5-oxofuran-2-acetate <=> 3-Carboxy-cis,cis-muconate (R03307, EC 5.5.1.2). Catalysed by 3-carboxy-cis,cis-muconate cycloisomerase: ArtHe_10590.
  3-Carboxy-cis,cis-muconate <=> 3,4-Dihydroxybenzoate. 3,4-Dihydroxybenzoate + Oxygen <=> 3-Carboxy-cis,cis-muconate (R01631, EC 1.13.11.3). Catalysed by protocatechuate 3,4-dioxygenase, alpha subunit: pcaG (ArtHe_10595); protocatechuate 3,4-dioxygenase, beta subunit: pcaH (ArtHe_10600).
  Cyanate <=> Carbamate. Cyanate + H+ + HCO3- <=> CO2 + Carbamate (R03546, EC 4.2.1.104). Catalysed by cyanate lyase: cynS (ArtHe_13660).
  Carbamate <=> Carbamoyl phosphate. ATP + Carbamate <=> ADP + Carbamoyl phosphate (R01395, EC 6.3.5.5). Catalysed by carbamoyl-phosphate synthase large subunit: carB; carbamoyl-phosphate synthase small subunit: carA.
  L-Selenocysteine <=> L-Alanine + Hydrogen selenide. L-Selenocysteine + Reduced acceptor <=> Hydrogen selenide + L-Alanine + Acceptor (R03599, EC 4.4.1.16). Catalysed by cysteine desulfurase / selenocysteine lyase: ArtHe_02680.
  Hydrogen selenide <=> Selenophosphoric acid. ATP + Hydrogen selenide + H2O <=> AMP + Selenophosphoric acid + Orthophosphate (R03595, EC 2.7.9.3). Catalysed by selenide, water dikinase: selD (ArtHe_09995).
  Selenophosphoric acid <=> L-Selenocysteinyl-tRNA(Sec). L-Seryl-tRNA(Sec) + Selenophosphoric acid <=> L-Selenocysteinyl-tRNA(Sec) + Orthophosphate (R08219, EC 2.9.1.1). Catalysed by L-seryl-tRNA(Ser) seleniumtransferase: selA (ArtHe_09985).
  Aminoacetone <=> Methylglyoxal. Aminoacetone + H2O + Oxygen <=> Methylglyoxal + Ammonia + Hydrogen peroxide (R02529, EC 1.4.3.21). Catalysed by primary-amine oxidase: ArtHe_14340.
  Glutaminyl-tRNA <=> L-Glutamyl-tRNA(Gln). Glutaminyl-tRNA + L-Glutamate + Orthophosphate + ADP <=> L-Glutamyl-tRNA(Gln) + L-Glutamine + ATP + H2O (R03905, EC 6.3.5.7). Catalysed by aspartyl-tRNA(Asn)/glutamyl-tRNA(Gln) amidotransferase subunit A: gatA (ArtHe_03070); aspartyl-tRNA(Asn)/glutamyl-tRNA(Gln) amidotransferase subunit B: gatB (ArtHe_03075); aspartyl-tRNA(Asn)/glutamyl-tRNA(Gln) amidotransferase subunit C: gatC (ArtHe_03065).
  Cortolone <=> Tetrahydrocortisone. Cortolone + NAD+ <=> Tetrahydrocortisone + NADH + H+ (R04831, EC 1.1.1.53). Catalysed by 3alpha(or 20beta)-hydroxysteroid dehydrogenase: ArtHe_12790.
  Cortol <=> Urocortisol. Cortol + NAD+ <=> Urocortisol + NADH + H+ (R04834, EC 1.1.1.53). Catalysed by 3alpha(or 20beta)-hydroxysteroid dehydrogenase: ArtHe_12790.
  Pregnanediol <=> Pregnanolone. Pregnanediol + NAD+ <=> Pregnanolone + NADH + H+ (R04847, EC 1.1.1.53). Catalysed by 3alpha(or 20beta)-hydroxysteroid dehydrogenase: ArtHe_12790.
  Phenylpropanoate <=> cis-3-(Carboxy-ethyl)-3,5-cyclo-hexadiene-1,2-diol. Phenylpropanoate + Oxygen + NADH + H+ <=> cis-3-(Carboxy-ethyl)-3,5-cyclo-hexadiene-1,2-diol + NAD+ (R06782, EC 1.14.12.19). Catalysed by 3-phenylpropionate/trans-cinnamate dioxygenase ferredoxin reductase component: ArtHe_12315, ArtHe_13120.
  L-Selenocysteine <=> L-Selenocystathionine. O-Phosphorylhomoserine + L-Selenocysteine <=> L-Selenocystathionine + Orthophosphate (R04944, EC 2.5.1.48). Catalysed by cystathionine gamma-synthase: ArtHe_10910.
  L-Selenomethionine <=> Selenomethionyl-tRNA(Met). ATP + L-Selenomethionine + tRNA(Met) <=> AMP + Diphosphate + Selenomethionyl-tRNA(Met) (R04773, EC 6.1.1.10). Catalysed by methionyl-tRNA synthetase: metG (ArtHe_08555).
  L-Selenocysteine <=> L-Selenocystathionine. O-Succinyl-L-homoserine + L-Selenocysteine <=> L-Selenocystathionine + Succinate (R04946, EC 2.5.1.48). Catalysed by cystathionine gamma-synthase: ArtHe_10910.
  trans-3-Chloroallyl aldehyde <=> trans-3-Chloro-2-propene-1-ol. trans-3-Chloro-2-propene-1-ol + NAD+ <=> trans-3-Chloroallyl aldehyde + NADH + H+ (R05233, EC 1.1.1.1). Catalysed by alcohol dehydrogenase, propanol-preferring: ArtHe_12375.
  cis-3-Chloroallyl aldehyde <=> cis-3-Chloro-2-propene-1-ol. cis-3-Chloro-2-propene-1-ol + NAD+ <=> cis-3-Chloroallyl aldehyde + NADH + H+ (R05234, EC 1.1.1.1). Catalysed by alcohol dehydrogenase, propanol-preferring: ArtHe_12375.
  (R,R)-Tartaric acid <=> 2-Hydroxy-3-oxosuccinate. (R,R)-Tartaric acid + NAD+ <=> 2-Hydroxy-3-oxosuccinate + NADH + H+ (R06180, EC 1.1.1.93). Catalysed by tartrate dehydrogenase/decarboxylase / D-malate dehydrogenase: ArtHe_05400.
  Linamarin <=> Acetone cyanohydrin. Linamarin + H2O <=> Acetone cyanohydrin + beta-D-Glucose (R10040, EC 3.2.1.21). Catalysed by beta-glucosidase: ArtHe_01280.
  (S)-2-Aminobutanoate <=> 2-Oxobutanoate. (S)-2-Aminobutanoate + 2-Oxoglutarate <=> 2-Oxobutanoate + L-Glutamate (R10991, EC 2.6.1.42). Catalysed by branched-chain amino acid aminotransferase: ArtHe_08515.
  Daidzin <=> Daidzein. Daidzin + H2O <=> Daidzein + beta-D-Glucose (R13051, EC 3.2.1.21). Catalysed by beta-glucosidase: ArtHe_01280.

## Other genes on the map
  atpB (ArtHe_08930): F-type H+-transporting ATPase subunit a [K02108]
  atpE (ArtHe_08925): F-type H+-transporting ATPase subunit c [K02110]
  atpA (ArtHe_08910): F-type H+/Na+-transporting ATPase subunit alpha [K02111; EC 7.1.2.2, 7.2.2.1]
  atpD (ArtHe_08900): F-type H+/Na+-transporting ATPase subunit beta [K02112; EC 7.1.2.2, 7.2.2.1]
  ArtHe_04950: ATP synthase subunit C [K02124]
  ctaD (ArtHe_06525): cytochrome c oxidase subunit I [K02274; EC 7.1.1.9]
  ctaD (ArtHe_17450): cytochrome c oxidase subunit I [K02274; EC 7.1.1.9]
  coxB (ArtHe_06530): cytochrome c oxidase subunit II [K02275; EC 7.1.1.9]
  ArtHe_06490: heme-copper oxidase subunit III [K02276; EC 7.1.1.9]
  ArtHe_06500: Rieske 2Fe-2S domain-containing protein [K03890; EC 7.1.1.8]
  ArtHe_01545: aminomethyl transferase family protein [K15066; EC 2.1.1.341]

## Modules complete in this genome
  Valine/isoleucine biosynthesis, pyruvate => valine / 2-oxobutanoate => isoleucine (M00019)
  Serine biosynthesis, glycerate-3P => serine (M00020)
  Cysteine biosynthesis, serine => cysteine (M00021)
  Histidine biosynthesis, PRPP => histidine (M00026)
  Ornithine biosynthesis, glutamate => ornithine (M00028)
  De novo purine biosynthesis, PRPP + glutamine => IMP (M00048)
  Adenine ribonucleotide biosynthesis, IMP => ADP,ATP (M00049)
  Deoxyribonucleotide biosynthesis, ADP/GDP/CDP/UDP => dATP/dGTP/dCTP/dUTP (M00053)
  beta-Oxidation, acyl-CoA synthesis (M00086)
  Succinate dehydrogenase, prokaryotes (M00149)
  Citrate cycle, second carbon oxidation, 2-oxoglutarate => oxaloacetate (M00011)
  Glycolysis, core module involving three-carbon compounds (M00002)
  Gluconeogenesis, oxaloacetate => fructose-6P (M00003)
  Pentose phosphate pathway, oxidative phase, glucose-6P => ribulose-5P (M00006)
  Glycolysis (Embden-Meyerhof pathway), glucose => pyruvate (M00001)
  Pantothenate biosynthesis, valine/L-aspartate => pantothenate (M00119)
  Pentose phosphate pathway, non-oxidative phase, fructose-6P => ribose-5P (M00007)
  Proline biosynthesis, glutamate => proline (M00015)
  Lysine biosynthesis, succinyl-DAP pathway, aspartate => lysine (M00016)
  Coenzyme A biosynthesis, pantothenate => CoA (M00120)
  C5 isoprenoid biosynthesis, non-mevalonate pathway (M00096)
  Cytochrome bc1 complex respiratory unit (M00151)
  Cytochrome c oxidase, prokaryotes (M00155)
  UDP-Glc biosynthesis, Glc => UDP-Glc (M00549)
  Glycine cleavage system (M00621)
  Galactose degradation, Leloir pathway, galactose => alpha-D-glucose-1P (M00632)
  UDP-Gal biosynthesis, Gal => UDP-Gal (M00554)
  Isoleucine biosynthesis, threonine => 2-oxobutanoate => isoleucine (M00570)
  F-type ATPase, prokaryotes and chloroplasts (M00157)
  Phosphate acetyltransferase-acetate kinase pathway, acetyl-CoA => acetate (M00579)
  Leucine biosynthesis, 2-oxoisovalerate => 2-oxoisocaproate (M00432)
  Pyruvate oxidation, pyruvate => acetyl-CoA (M00307)
  dTDP-L-Rha biosynthesis, Glc-1P => dTDP-L-Rha (M00793)
  Lipoic acid biosynthesis, plants and bacteria, octanoyl-ACP => dihydrolipoyl-E2/H (M00881)
  Pyrimidine deoxyribonucleotide biosynthesis, UDP => dTTP (M00938)
  UDP-GlcNAc biosynthesis, prokaryotes, Fru-6P => UDP-GlcNAc (M00909)
  Pyridoxal phosphate biosynthesis, R5P + glyceraldehyde-3P + glutamine => pyridoxal-P (M00916)
  Thiamine salvage pathway, HMP/HET => TMP (M00899)
  UDP-MurNAc biosynthesis, Fru-6P => UDP-MurNAc (M00995)
  UDP-ManNAcA biosynthesis, UDP-GlcNAc => UDP-ManNAcA (M01014)
  UDP-Galf biosynthesis, UDP-Glc => UDP-Galf (M01004)
  Methylcitrate cycle (M00982)
  GDP-Man biosynthesis, Fru-6P => GDP-Man (M01000)
